One subsystem of AGORA2 Bacillus mycoides AH621, a genome-scale metabolic model of Bacillus mycoides AH621, version 2.01: 9 reactions and 27 genes.

1. 3-Hydroxyisobutyryl-Coenzyme A Hydrolase, EC 3.1.2.4
   3-hydroxypropanoyl-CoA(4-) + H2O → 3-hydroxypropionate + CoA + H+  (cytosol)
   Genes: WP_002012745.1 or BCERE0007_RS10665

2. Aminobutyraldehyde Dehydrogenase, EC 1.2.1.-, 1.2.1.19, 1.2.1.3
   4-Aminobutanal + H2O + NAD+ → 4-Aminobutanoate + 2 H+ + NADH  (cytosol)
   Genes: (BCERE0007_RS06075 or WP_002166120.1 or BCERE0007_RS16415 or WP_002012663.1) or (BCERE0007_RS11050 or BCERE0007_RS17245 or WP_002157851.1 or WP_002014577.1)

3. 4-Aminobutyraldehyde:nad[c]+ oxidoreductase, EC 1.2.1.3
   4-Aminobutanal + H2O + NADP+ ⇌ 4-Aminobutanoate + 2 H+ + NADPH  (cytosol)
   Genes: WP_002012663.1 or BCERE0007_RS06075 or WP_002166120.1 or BCERE0007_RS16415

4. Aspartate 1-Decarboxylase, EC 4.1.1.11, 4.1.1.15
   L-aspartate + H+ → beta-alanine + CO2  (cytosol)
   Genes: 526972.3.2408.peg

5. B-alanine-pyruvate aminotransferase, EC 2.6.1.18
   beta-alanine + Pyruvate ⇌ L-alanine + 3-oxopropanoate  (cytosol)
   Genes: WP_002165885.1 or WP_002129974.1

6. N-(D-1-carboxyethyl)-beta-alanine:NAD+ oxidoreductase(beta-alanine-forming)
   beta-Alanopine + H2O + NAD+ ⇌ beta-alanine + H+ + NADH + Pyruvate  (cytosol)
   Genes: WP_002012617.1 or BCERE0007_RS10205 or BCERE0007_RS03010

7. N-Acetyl-beta-alanine amidohydrolase
   H2O + N-Acetyl-beta-alanine ⇌ Acetate + beta-alanine  (cytosol)
   Genes: WP_002165119.1 or BCERE0007_RS08585 or WP_002165984.1 or BCERE0007_RS18595

8. beta-Alanyl-CoA cmmonia-lyase
   beta-Alanyl-CoA ⇌ H+ + Ammonium + acryloyl-CoA(4-)  (cytosol)
   Genes: WP_033715938.1 or WP_033715890.1 or WP_002014387.1 or BCERE0007_RS21305 or BCERE0007_RS16530 or BCERE0007_RS16440 or BCERE0007_RS16540

9. Beta-Aminopropion Aldehyde:NAD+ Oxidoreductase
   beta-Aminopropion aldehyde + H2O + NAD+ → beta-alanine + 2 H+ + NADH  (cytosol)
   Genes: BCERE0007_RS06075 or WP_002166120.1 or BCERE0007_RS16415 or WP_002012663.1

Subsystem: Beta-alanine metabolism